One subsystem of iFF708 (Sophlechim/Modelagem-in-silico-de-plataformas-microbianas-em-escala-gen-mica), a genome-scale metabolic model of Saccharomyces cerevisiae S288C: 15 reactions and 15 genes.

1. Mannosyltransferase KTR6, EC 2.4.1.131
   beta-D-mannosyldiacetylchitobiosyldiphosphodolichol_C37H66N2O22P2 + 2 GDP-mannose_C16H25N5O16P2 → 2 GDP_C10H15N5O11P2 + alpha-D-mannosyl-beta-D-mannosyl-diacetylchitobiosyldiphosphodolichol_C53H92N2O27P2  (cytosol)
   Genes: KTR6

2. Probable mannosyltransferase KTR4, EC 2.4.1.131
   beta-D-mannosyldiacetylchitobiosyldiphosphodolichol_C37H66N2O22P2 + 2 GDP-mannose_C16H25N5O16P2 → 2 GDP_C10H15N5O11P2 + alpha-D-mannosyl-beta-D-mannosyl-diacetylchitobiosyldiphosphodolichol_C53H92N2O27P2  (cytosol)
   Genes: KTR4

3. Probable mannosyltransferase KTR3, EC 2.4.1.131
   beta-D-mannosyldiacetylchitobiosyldiphosphodolichol_C37H66N2O22P2 + 2 GDP-mannose_C16H25N5O16P2 → 2 GDP_C10H15N5O11P2 + alpha-D-mannosyl-beta-D-mannosyl-diacetylchitobiosyldiphosphodolichol_C53H92N2O27P2  (cytosol)
   Genes: KTR3

4. Probable mannosyltransferase KTR2, EC 2.4.1.131
   beta-D-mannosyldiacetylchitobiosyldiphosphodolichol_C37H66N2O22P2 + 2 GDP-mannose_C16H25N5O16P2 → 2 GDP_C10H15N5O11P2 + alpha-D-mannosyl-beta-D-mannosyl-diacetylchitobiosyldiphosphodolichol_C53H92N2O27P2  (cytosol)
   Genes: KTR2

5. Alpha-1,2 mannosyltransferase KTR1, EC 2.4.1.131
   beta-D-mannosyldiacetylchitobiosyldiphosphodolichol_C37H66N2O22P2 + 2 GDP-mannose_C16H25N5O16P2 → 2 GDP_C10H15N5O11P2 + alpha-D-mannosyl-beta-D-mannosyl-diacetylchitobiosyldiphosphodolichol_C53H92N2O27P2  (cytosol)
   Genes: KTR1

6. Glycolipid 2-alpha-mannosyltransferase, EC 2.4.1.131
   beta-D-mannosyldiacetylchitobiosyldiphosphodolichol_C37H66N2O22P2 + 2 GDP-mannose_C16H25N5O16P2 → 2 GDP_C10H15N5O11P2 + alpha-D-mannosyl-beta-D-mannosyl-diacetylchitobiosyldiphosphodolichol_C53H92N2O27P2  (cytosol)
   Genes: KRE2

7. Probable mannosyltransferase YUR1, EC 2.4.1.131
   beta-D-mannosyldiacetylchitobiosyldiphosphodolichol_C37H66N2O22P2 + 2 GDP-mannose_C16H25N5O16P2 → 2 GDP_C10H15N5O11P2 + alpha-D-mannosyl-beta-D-mannosyl-diacetylchitobiosyldiphosphodolichol_C53H92N2O27P2  (cytosol)
   Genes: YUR1

8. Dolichol kinase, EC 2.7.1.108
   CTP_C9H16N3O14P3 + dolichol_C15H28O → dolichyl phosphate + CDP_C9H15N3O11P2  (cytosol)
   Genes: SEC59

9. Dolichol-phosphate mannosyltransferase, EC 2.4.1.83
   dolichyl phosphate + GDP-mannose_C16H25N5O16P2 → dolichyl phosphate D-mannose_C31H55O9P + GDP_C10H15N5O11P2  (cytosol)
   Genes: DPM1

10. Dolichyl-phosphate-mannose--protein mannosyltransferase 6, EC 2.4.1.109
   dolichyl phosphate D-mannose_C31H55O9P → mannan_C6H10O5 + dolichyl phosphate  (cytosol)
   Genes: PMT6

11. Dolichyl-phosphate-mannose--protein mannosyltransferase 3, EC 2.4.1.109
   dolichyl phosphate D-mannose_C31H55O9P → mannan_C6H10O5 + dolichyl phosphate  (cytosol)
   Genes: PMT3

12. Dolichyl-phosphate-mannose--protein mannosyltransferase 2, EC 2.4.1.109
   dolichyl phosphate D-mannose_C31H55O9P → mannan_C6H10O5 + dolichyl phosphate  (cytosol)
   Genes: PMT2

13. Dolichyl-phosphate-mannose--protein mannosyltransferase 5, EC 2.4.1.109
   dolichyl phosphate D-mannose_C31H55O9P → mannan_C6H10O5 + dolichyl phosphate  (cytosol)
   Genes: PMT5

14. Dolichyl-phosphate-mannose--protein mannosyltransferase 4, EC 2.4.1.109
   dolichyl phosphate D-mannose_C31H55O9P → mannan_C6H10O5 + dolichyl phosphate  (cytosol)
   Genes: PMT4

15. Dolichyl-phosphate-mannose--protein mannosyltransferase 1, EC 2.4.1.109
   dolichyl phosphate D-mannose_C31H55O9P → mannan_C6H10O5 + dolichyl phosphate  (cytosol)
   Genes: PMT1

Genes: KTR6, KTR4, KTR3, KTR2, KTR1, KRE2, YUR1, DPM1, SEC59, PMT6, PMT3, PMT2, PMT5, PMT4, PMT1

Subsystem: Glycoprotein metabolism